ModelinRefCondition_4ppcys (SystemsBioinformatics/cbmpy): Exchange and demand reactions
Organism: an organism or community that the file does not name
61 reactions.

Boundary reactions, cytosol, both ways: DNA; Cyanophycin (multi-Larginyl-poli [L--aspartic acid]) polimer (n); Growing PHB granule; N1-(alpha-D-ribosyl)-5,6-dimethylbenzimidazole.

Boundary reactions, extracellular space, both ways: Phosphate; Fe3+; potassium; Sulfate; H2O; Cu2+; Fe2+; magnesium; Bicarbonate; O2; Sodium; Mn2+; Molybdate; Nitrate; nickel; Calcium; Co2+; H+; Zinc.

Boundary reactions, extracellular space, leaves the system: L-Alanine; L-Glutamate; L-Lysine; Glycine; Ammonium; L-Malate; Succinate; Spermidine; L-Histidine; Cyanate; H2; Pyruvate; L-Leucine; Acetate; Citrate; L-Serine; L-Glutamine; butane-2,3-diol; Putrescine; L-Arginine; D-Glucose; Fumarate; L-Proline; Ethanol; Urea; D-Fructose; CO2; Carbon monoxide; Sucrose; 2-Oxoglutarate; 2-(beta-D-Glucosyl)-sn-glycerol.

Boundary reactions, cytosol, leaves the system: N-((R)-4-Phosphopantothenoyl)-L-cysteine; Glycogen; 5-Methylthio-5-deoxy-D-ribulose 1-phosphate; PHB granule; DNA 5-methylcytosine; Cyanophycin (multi-Larginyl-poli [L--aspartic acid]) polimer (n+2).

Boundary reactions, extracellular space, enters the system: Photon.